Nitrotoluene degradation in Erwinia pyrifoliae (strain Ep1/96)
Subsystem of Path2Models BMID000000140270, a genome-scale metabolic model of Erwinia pyrifoliae (strain Ep1/96). It holds 3 reactions and 2 genes.
The model assigns no subsystems; reactions are grouped by the KEGG pathway of their KEGG reaction, so a group may be only a fragment of its pathway. Arrows are two-way because the pipeline did not curate directions.

- H2O + 2-hydroxylamino-4,6-dinitrotoluene + 2 NAD(+) ⇌ 2 H(+) + 2 NADH(2-) + 2,4,6-trinitrotoluene in the intracellular. R08042 (EC 1.-.-.-), encoded by EpC_18900 or EpC_23120.
- 2 H(+) + 2 NADH(2-) + 2,4,6-trinitrotoluene ⇌ 4-hydroxylamino-2,6-dinitrotoluene + H2O + 2 NAD(+) in the intracellular. R08017 (EC 1.-.-.-), encoded by EpC_18900 or EpC_23120.
- 2 H(+) + 2,4,6-trinitrotoluene + 2 NADPH ⇌ 4-hydroxylamino-2,6-dinitrotoluene + H2O + 2 NADP(+) in the intracellular. R08014 (EC 1.-.-.-, 1.7.1.-), encoded by EpC_18900 or EpC_23120.

Genes: EpC_18900, EpC_23120